One subsystem of iSFV_1184 (pascalaldo/bigg_models_data), a genome-scale metabolic model of an organism or community that the file does not name: 17 reactions and 1 gene.

1. Butyrate transport via proton symport; reversible (periplasm)
   H+ [periplasm] + Butyrate (n-C4:0) [periplasm] <-> Butyrate (n-C4:0) [cytosol] + H+ [cytosol]

2. Indole transport via proton symport; irreversible (periplasm)
   Indole [cytosol] + H+ [cytosol] -> Indole [periplasm] + H+ [periplasm]
   Genes: SFV_0436

3. 3-(3-hydroxyphenyl)propionate transport via proton symport; reversible (periplasm)
   3-(3-hydroxy-phenyl)propionate [periplasm] + H+ [periplasm] <-> 3-(3-hydroxy-phenyl)propionate [cytosol] + H+ [cytosol]

4. cytosine transport in via proton symport (periplasm)
   H+ [periplasm] + Cytosine [periplasm] -> H+ [cytosol] + Cytosine [cytosol]

5. Na+/Propionate symporter (periplasm)
   Propionate (n-C3:0) [periplasm] + Sodium [periplasm] -> Sodium [cytosol] + Propionate (n-C3:0) [cytosol]

6. L-asparagine reversible transport via proton symport (periplasm)
   L-Asparagine [periplasm] + H+ [periplasm] <-> H+ [cytosol] + L-Asparagine [cytosol]

7. 5-Dehydro-D-gluconate transport via proton symport; reversible (periplasm)
   5-Dehydro-D-gluconate [periplasm] + H+ [periplasm] <-> 5-Dehydro-D-gluconate [cytosol] + H+ [cytosol]

8. D-allose transport via ABC system (periplasm)
   ATP [cytosol] + D-Allose [periplasm] + H2O [cytosol] -> Phosphate [cytosol] + ADP [cytosol] + H+ [cytosol] + D-Allose [cytosol]

9. S-methylmethionine permease (periplasm)
   S-Methyl-L-methionine [periplasm] + H+ [periplasm] -> S-Methyl-L-methionine [cytosol] + H+ [cytosol]

10. Cyanate transport via proton symport (periplasm)
   H+ [periplasm] + Cyanate [periplasm] -> Cyanate [cytosol] + H+ [cytosol]

11. acetoacetate transport via proton symport  (periplasm)
   Acetoacetate [periplasm] + H+ [periplasm] <-> H+ [cytosol] + Acetoacetate [cytosol]

12. cytidine transport in via proton symport; reversible (periplasm)
   Cytidine [periplasm] + H+ [periplasm] <-> Cytidine [cytosol] + H+ [cytosol]

13. Lactose transport via proton symport (periplasm)
   H+ [periplasm] + Lactose [periplasm] <-> Lactose [cytosol] + H+ [cytosol]

14. Xanthosine transport via proton symport (periplasm)
   Xanthosine [periplasm] + H+ [periplasm] <-> Xanthosine [cytosol] + H+ [cytosol]

15. L-idonate transport via proton symport; reversible (periplasm), EC 3.6.3
   H+ [periplasm] + L-Idonate [periplasm] <-> L-Idonate [cytosol] + H+ [cytosol]

16. uridine transport in via proton symport; reversible (periplasm)
   H+ [periplasm] + Uridine [periplasm] <-> Uridine [cytosol] + H+ [cytosol]

17. 3-hydroxycinnamic acid transport via proton symport; reversible (periplasm)
   H+ [periplasm] + 3-hydroxycinnamic acid [periplasm] <-> 3-hydroxycinnamic acid [cytosol] + H+ [cytosol]

Subsystem: Inner Membrane